# Glyoxylate and dicarboxylate metabolism - Enterobacter hormaechei subsp. xiangfangensis
KEGG pathway exf00630
Organism: Enterobacter hormaechei subsp. xiangfangensis (Prokaryotes > Bacteria > Enterobacteria > Enterobacter)
The steps and any description are KEGG's general ones. This genome's genes are matched to them by orthology.
Class: Metabolism > Carbohydrate metabolism

[Glyoxylate cycle (module M00012, complete in this genome)]
1) Acetyl-CoA + Oxaloacetate <=> Citrate. Citrate + CoA <=> Acetyl-CoA + H2O + Oxaloacetate (R00351, EC 2.3.3.1). Catalysed by citrate synthase: BFV63_06375.
2) Citrate <=> cis-Aconitate. Citrate <=> cis-Aconitate + H2O (R01325, EC 4.2.1.3). Catalysed by aconitate hydratase: BFV63_12200; aconitate hydratase 2 / 2-methylisocitrate dehydratase: BFV63_03790.
3) cis-Aconitate <=> Isocitrate. Isocitrate <=> cis-Aconitate + H2O (R01900, EC 4.2.1.3). Catalysed by aconitate hydratase: BFV63_12200; aconitate hydratase 2 / 2-methylisocitrate dehydratase: BFV63_03790.
4) Isocitrate => Glyoxylate. Isocitrate <=> Succinate + Glyoxylate (R00479, EC 4.1.3.1). Catalysed by isocitrate/methylisocitrate lyase: BFV63_01380.
5) Acetyl-CoA + Glyoxylate <=> (S)-Malate. (S)-Malate + CoA <=> Acetyl-CoA + H2O + Glyoxylate (R00472, EC 2.3.3.9). Catalysed by malate synthase: BFV63_01375.
6) (S)-Malate <=> Oxaloacetate. (S)-Malate + NAD+ <=> Oxaloacetate + NADH + H+ (R00342, EC 1.1.1.37). Catalysed by malate dehydrogenase: BFV63_19730.

[Further reactions]
Acetyl-CoA => Acetoacetyl-CoA. 2 Acetyl-CoA <=> CoA + Acetoacetyl-CoA (R00238, EC 2.3.1.9). Catalysed by acetyl-CoA C-acetyltransferase: BFV63_17915.
2-Phosphoglycolate => Glycolate. 2-Phosphoglycolate + H2O <=> Glycolate + Orthophosphate (R01334, EC 3.1.3.18). Catalysed by phosphoglycolate phosphatase: BFV63_20375.
Hydrogen peroxide => Oxygen. 2 Hydrogen peroxide <=> Oxygen + 2 H2O (R00009, EC 1.11.1.6). Catalysed by catalase: BFV63_09115.
Glyoxylate + L-Glutamate => 2-Oxoglutarate + Glycine. Glycine + 2-Oxoglutarate <=> Glyoxylate + L-Glutamate (R00372, EC 2.6.1.-). Catalysed by 2-aminoadipate transaminase: BFV63_16935.
Glyoxylate => Glycine. L-Alanine + Glyoxylate <=> Pyruvate + Glycine (R00369, EC 2.6.1.-). Catalysed by 2-aminoadipate transaminase: BFV63_16935.
Glycine => L-Serine. 5,10-Methylenetetrahydrofolate + Glycine + H2O <=> Tetrahydrofolate + L-Serine (R00945, EC 2.1.2.1). Catalysed by glycine hydroxymethyltransferase: BFV63_16145.
Hydroxypyruvate => D-Glycerate. D-Glycerate + NAD+ <=> Hydroxypyruvate + NADH + H+ (R01388, EC 1.1.1.81). Catalysed by glyoxylate/hydroxypyruvate/2-ketogluconate reductase: BFV63_01100; glyoxylate/hydroxypyruvate reductase: BFV63_07905.
Hydroxypyruvate => D-Glycerate. D-Glycerate + NADP+ <=> Hydroxypyruvate + NADPH + H+ (R01392, EC 1.1.1.79, 1.1.1.81). Catalysed by glyoxylate/hydroxypyruvate/2-ketogluconate reductase: BFV63_01100; glyoxylate/hydroxypyruvate reductase: BFV63_07905.
Glycine => Ammonia. Glycine + Tetrahydrofolate + NAD+ <=> 5,10-Methylenetetrahydrofolate + Ammonia + CO2 + NADH + H+ (R01221, EC 1.4.1.27). Catalysed by glycine cleavage system P protein (glycine dehydrogenase): BFV63_18160; dihydrolipoyl dehydrogenase: BFV63_03775; glycine cleavage system T protein (aminomethyltransferase): gcvT (BFV63_18170); glycine cleavage system H protein: BFV63_18165.
Formate <=> CO2. Formate + NAD+ <=> H+ + CO2 + NADH (R00519, EC 1.17.1.9). Catalysed by formate dehydrogenase major subunit: BFV63_21825, BFV63_21830; formate dehydrogenase iron-sulfur subunit: BFV63_21835; formate dehydrogenase subunit gamma: BFV63_21840.
Glycolaldehyde <=> Glycolate. Glycolaldehyde + NAD+ + H2O <=> Glycolate + NADH + H+ (R01333, EC 1.2.1.21). Catalysed by lactaldehyde dehydrogenase / glycolaldehyde dehydrogenase: BFV63_10620.
Glycolate <=> Glyoxylate. Glycolate + NADP+ <=> Glyoxylate + NADPH + H+ (R00465, EC 1.1.1.79). Catalysed by glyoxylate/hydroxypyruvate/2-ketogluconate reductase: BFV63_01100; glyoxylate/hydroxypyruvate reductase: BFV63_07905.
L-Glutamate => L-Glutamine. ATP + L-Glutamate + Ammonia <=> ADP + Orthophosphate + L-Glutamine (R00253, EC 6.3.1.2). Catalysed by glutamine synthetase: BFV63_21925.
D-Glycerate <=> 2-Hydroxy-3-oxopropanoate. D-Glycerate + NAD+ <=> 2-Hydroxy-3-oxopropanoate + NADH + H+ (R01745, EC 1.1.1.60). Catalysed by 2-hydroxy-3-oxopropionate reductase: BFV63_19195.
D-Glycerate <=> 2-Hydroxy-3-oxopropanoate. D-Glycerate + NADP+ <=> 2-Hydroxy-3-oxopropanoate + NADPH + H+ (R01747, EC 1.1.1.60). Catalysed by 2-hydroxy-3-oxopropionate reductase: BFV63_19195.
D-Glycerate => 2-Phospho-D-glycerate. D-Glycerate + ATP <=> 2-Phospho-D-glycerate + ADP (R08572, EC 2.7.1.165). Catalysed by glycerate 2-kinase: BFV63_17595, BFV63_19190.
Acetate => Acetyl-CoA. ATP + Acetate + CoA <=> AMP + Diphosphate + Acetyl-CoA (R00235, EC 6.2.1.1). Catalysed by acetyl-CoA synthetase: BFV63_01665.
4-Hydroxy-2-oxoglutarate <=> Pyruvate + Glyoxylate (R00470, EC 4.1.3.42). Catalysed by 2-dehydro-3-deoxyphosphogluconate aldolase / (4S)-4-hydroxy-2-oxoglutarate aldolase: BFV63_13285.
N-Formylderivatives => Formate. 10-Formyltetrahydrofolate + H2O <=> Formate + Tetrahydrofolate (R00944, EC 3.5.1.10). Catalysed by formyltetrahydrofolate deformylase: BFV63_12435.

[Modules complete in this genome]
Glyoxylate cycle (M00012)
Glycine cleavage system (M00621)
